Cardiolipin Biosynthesis CL(a-13:0/i-16:0/18:2(9Z,11Z)/i-13:0)[rac] (SMP0438935)

Organism: Homo sapiens
Category: Metabolite Pathway / Metabolic

Description:
Cardiolipin (CL) is an important component of the inner mitochondrial membrane where it constitutes about 20% of the total lipid composition. It is essential for the optimal function of numerous enzymes that are involved in mitochondrial energy metabolism (Wikipedia). Cardiolipin biosynthesis occurs mainly in the mitochondria, but there also exists an alternative synthesis route for CDP-diacylglycerol that takes place in the endoplasmic reticulum. This second route may supplement this pathway. All membrane-localized enzymes are coloured dark green in the image. First, dihydroxyacetone phosphate (or glycerone phosphate) from glycolysis is used by the cytosolic enzyme glycerol-3-phosphate dehydrogenase [NAD(+)] to synthesize sn-glycerol 3-phosphate. Second, the mitochondrial outer membrane enzyme glycerol-3-phosphate acyltransferase esterifies an acyl-group to the sn-1 position of sn-glycerol 3-phosphate to form 1-acyl-sn-glycerol 3-phosphate (lysophosphatidic acid or LPA). Third, the enzyme 1-acyl-sn-glycerol-3-phosphate acyltransferase converts LPA into phosphatidic acid (PA or 1,2-diacyl-sn-glycerol 3-phosphate) by esterifying an acyl-group to the sn-2 position of the glycerol backbone. PA is then transferred to the inner mitochondrial membrane to continue cardiolipin synthesis. Fourth, magnesium-dependent phosphatidate cytidylyltransferase catalyzes the conversion of PA into CDP-diacylglycerol. Fifth, CDP-diacylglycerol--glycerol-3-phosphate 3-phosphatidyltransferase synthesizes phosphatidylglycerophosphate (PGP). Sixth, phosphatidylglycerophosphatase and protein-tyrosine phosphatase dephosphorylates PGP to form phosphatidylglycerol (PG). Last, cardiolipin synthase catalyzes the synthesis of cardiolipin by transferring a phosphatidyl group from a second CDP-diacylglycerol to PG. It requires a divalent metal cation cofactor.

References:
PMID 16678169, PMID 21173190, PMID 22409430, PMID 16460752, PMID 24549054, PMID 7772607, PMID 14702039, PMID 17974005